One subsystem of Parageobacillus thermoglucosidasius NCIMB 11955 genome-scale model (HaijiaoShi/BIM), a genome-scale metabolic model of Parageobacillus thermoglucosidasius: 24 reactions and 36 genes.

1. Isocitrate:NADP+ oxidoreductase (decarboxylating), EC 1.1.1.42
   Isocitrate + NADP+ <-> CO2 + 2-Oxoglutarate + NADPH  (cytosol)
   Genes: G_RTMO02228

2. oxoglutarate dehydrogenase (succinyl-transferring), EC 1.2.4.2
   2-Oxoglutarate + Thiamine diphosphate + H+ -> 3-Carboxy-1-hydroxypropyl-ThPP + CO2  (cytosol)
   Genes: G_RTMO00874

3. oxoglutarate dehydrogenase (succinyl-transferring), EC 1.2.4.2
   Enzyme N6-(lipoyl)lysine + 3-Carboxy-1-hydroxypropyl-ThPP + H+ <-> S-Succinyldihydrolipoamide-E + Thiamine diphosphate  (cytosol)
   Genes: G_RTMO00874

4. succinyl-CoA:enzyme N6-(dihydrolipoyl)lysine S-succinyltransferase, EC 2.3.1.61
   S-Succinyldihydrolipoamide-E + CoA <-> Dihydrolipoamide-E + Succinyl-CoA + H+  (cytosol)
   Genes: G_RTMO00873

5. acetyl-CoA:enzyme N6-(dihydrolipoyl)lysine S-acetyltransferase, EC 2.3.1.12
   S-Acetyldihydrolipoamide-E + CoA <-> Dihydrolipoamide-E + Acetyl-CoA  (cytosol)
   Genes: G_RTMO01601 or G_RTMO00137 or G_RTMO00828 or G_RTMO03629

6. acetyl-CoA:oxaloacetate C-acetyltransferase (thioester-hydrolysing), EC 2.3.3.16, 2.3.3.1, 2.3.3.3
   CoA + Citrate + H+ <-> Water + Acetyl-CoA + Oxaloacetate  (cytosol)
   Genes: G_RTMO02229

7. ATP:oxaloacetate carboxy-lyase (transphosphorylating, EC 4.1.1.49
   ATP + Oxaloacetate + H+ -> CO2 + Phosphoenolpyruvate + ADP  (cytosol)
   Genes: G_RTMO05053

8. (S)-malate:NAD+ oxidoreductase, EC 1.1.1.37, 1.1.1.299
   (S)-Malate + NAD+ <-> Oxaloacetate + NADH + H+  (cytosol)
   Genes: G_RTMO02227

9. enzyme N6-(dihydrolipoyl)lysine:NAD+ oxidoreductase, EC 1.8.1.4
   Dihydrolipoamide-E + NAD+ <-> Enzyme N6-(lipoyl)lysine + NADH + H+  (cytosol)
   Genes: G_RTMO00135 or G_RTMO00827 or G_RTMO01152

10. pyruvate dehydrogenase (acetyl-transferring), EC 1.2.4.1
   Enzyme N6-(lipoyl)lysine + 2-Hydroxyethyl-ThPP <-> S-Acetyldihydrolipoamide-E + Thiamine diphosphate  (cytosol)
   Genes: G_RTMO00831 or G_RTMO03630 or G_RTMO04026 or G_RTMO00138 or G_RTMO00139 or G_RTMO00832

11. pyruvate:thiamin diphosphate acetaldehydetransferase (decarboxylating), EC 1.2.4.1, 2.2.1.6, 4.1.1.1
   Pyruvate + Thiamine diphosphate + H+ -> 2-Hydroxyethyl-ThPP + CO2  (cytosol)
   Genes: G_RTMO00831 or G_RTMO00549 or G_RTMO03630 or G_RTMO02719 or G_RTMO00138 or G_RTMO04026 or G_RTMO00139 or G_RTMO02716 or G_RTMO00832

12. pyruvate:[dihydrolipoyllysine-residue acetyltransferase]-lipoyllysine 2-oxidoreductase (decarboxylating, acceptor-acetylating), EC 1.2.4.1
   Enzyme N6-(lipoyl)lysine + Pyruvate + H+ -> S-Acetyldihydrolipoamide-E + CO2  (cytosol)
   Genes: G_RTMO05981
   Note: NAME: pyruvate:[dihydrolipoyllysine-residue acetyltransferase]-lipoyllysine 2-oxidoreductase (decarboxylating, acceptor-acetylating)

13. Succinate:CoA ligase (ADP-forming), EC 6.2.1.5
   CoA + ATP + Succinate <-> Succinyl-CoA + ADP + Orthophosphate  (cytosol)
   Genes: G_RTMO04156 or G_RTMO04574

14. 2-oxoglutarate:ferredoxin oxidoreductase (decarboxylating), EC 1.2.7.3
   CoA + 2 Oxidized + 2-Oxoglutarate -> CO2 + 2 Reduced + Succinyl-CoA + H+  (cytosol)
   Genes: G_RTMO05986
   Note: NAME: 2-oxoglutarate:ferredoxin oxidoreductase (decarboxylating)

15. Pyruvate:carbon-dioxide ligase (ADP-forming), EC 6.4.1.1
   ATP + Pyruvate + HCO3- -> Oxaloacetate + H+ + ADP + Orthophosphate  (cytosol)
   Genes: G_RTMO00810

16. succinate:quinone oxidoreductase, EC 1.3.5.1
   Menaquinone + Succinate <-> Menaquinol + Fumarate  (cytosol)
   Genes: G_RTMO04978 or G_RTMO04977 or G_RTMO04976

17. (S)-malate hydro-lyase (fumarate-forming), EC 4.2.1.2
   Water + Fumarate <-> (S)-Malate  (cytosol)
   Genes: G_RTMO00614

18. (S)-Malate:FAD oxidoreductase, EC 1.1.5.4
   (S)-Malate + FAD -> Oxaloacetate + FADH2  (cytosol)
   Genes: G_RTMO00531

19. (S)-malate:quinone oxidoreductase, EC 1.1.5.4
   Menaquinone + (S)-Malate -> Menaquinol + Oxaloacetate  (cytosol)
   Genes: G_RTMO05977
   Note: NAME: (S)-malate:quinone oxidoreductase

20. (S)-Malate:oxygen oxidoreductase, EC 1.1.5.4
   (S)-Malate + Oxygen -> H2O2 + Oxaloacetate  (cytosol)
   Genes: G_RTMO05982
   Note: NAME: (S)-Malate:oxygen oxidoreductase

21. isocitrate hydro-lyase (cis-aconitate-forming), EC 4.2.1.3
   Isocitrate <-> Water + cis-Aconitate  (cytosol)
   Genes: G_RTMO03752

22. citrate hydro-lyase (cis-aconitate-forming), EC 4.2.1.3
   Water + cis-Aconitate <-> Citrate  (cytosol)
   Genes: G_RTMO03752

23. dihydrolipoylprotein:NAD+ oxidoreductase, EC 1.8.1.4
   Dihydrolipoylprotein + NAD+ -> Lipoylprotein + NADH + H+  (cytosol)
   Genes: G_RTMO00135 or G_RTMO01152 or G_RTMO00827

24. Succinate dehydrogenase, EC 1.3.5.1
   Menaquinone [cytosol] + FADH2 [cytosol] + 2 Proton [extracellular space] -> Menaquinol [cytosol] + FAD [cytosol] + 2 H+ [cytosol]
   Genes: G_RTMO06046

Genes: G_RTMO00831, G_RTMO00549, G_RTMO03630, G_RTMO02719, G_RTMO00138, G_RTMO04026, G_RTMO00139, G_RTMO02716, G_RTMO00832, G_RTMO02228, G_RTMO05053, G_RTMO02227, G_RTMO00810, G_RTMO02229, G_RTMO04156, G_RTMO04574, G_RTMO04978, G_RTMO04977, G_RTMO04976, G_RTMO00874, G_RTMO00614, G_RTMO00531, G_RTMO03752, G_RTMO01601, G_RTMO00137, G_RTMO00828, G_RTMO03629, G_RTMO00873, G_RTMO00135, G_RTMO01152, G_RTMO00827, G_RTMO05977, G_RTMO05981, G_RTMO05982, G_RTMO05986, G_RTMO06046

Subsystem: 00020 - Citrate cycle (TCA cycle)